One subsystem of PS_utrecht_gapfilled_RCH2-glucose (NJPBioInfoProjects/bf768_final_project_psimiae_database), a genome-scale metabolic model of an organism or community that the file does not name: 12 reactions and 9 genes.
The model file names no subsystems; reactions are grouped by the subsystem or pathway that their identifiers have in BiGG, VMH, KEGG or MetaCyc, so a group may be only a fragment of its pathway.

- NAD + Ethanol ⇌ NADH + H+ + Acetaldehyde in the cytosol. Ethanol:NAD+ oxidoreductase (EC 1.1.1.1, 1.1.1.71), encoded by PS417_10880 and PS417_06905 and PS417_00270 and PS417_18270 and PS417_25740 and PS417_15850 and PS417_13380 and PS417_17420 and PS417_10340.
- D-glucose-6-phosphate → D-fructose-6-phosphate in the cytosol. D-glucose-6-phosphate aldose-ketose-isomerase (EC 5.3.1.9), no gene assigned.
- Glycerone-phosphate → Glyceraldehyde3-phosphate in the cytosol. D-glyceraldehyde-3-phosphate aldose-ketose-isomerase (EC 5.3.1.1), no gene assigned.
- Phosphate + NAD + Glyceraldehyde3-phosphate → NADH + H+ + 1,3-Bisphospho-D-glycerate in the cytosol. D-Glyceraldehyde-3-phosphate:NAD+ oxidoreductase(phosphorylating) (EC 1.2.1.59, 1.2.1.12), no gene assigned.
- ADP + 1,3-Bisphospho-D-glycerate → 3-Phosphoglycerate + ATP in the cytosol. ATP:3-phospho-D-glycerate 1-phosphotransferase (EC 2.7.2.3), no gene assigned.
- 3-Phosphoglycerate → 2-Phospho-D-glycerate in the cytosol. 2-Phospho-D-glycerate 2,3-phosphomutase (EC 5.4.2.1, 5.4.2.12, 5.4.2.11), no gene assigned.
- 2-Phospho-D-glycerate → Phosphoenolpyruvate + H2O in the cytosol. 2-phospho-D-glycerate hydro-lyase (phosphoenolpyruvate-forming) (EC 4.2.1.11), no gene assigned.
- ADP + Phosphoenolpyruvate + H+ → Pyruvate + ATP in the cytosol. ATP:pyruvate 2-O-phosphotransferase (EC 2.7.1.40), no gene assigned.
- Pyruvate + NADH + H+ → L-Lactate + NAD in the cytosol. (S)-Lactate:NAD+ oxidoreductase (EC 1.1.1.27), no gene assigned.
- 3 H+ + Reducedferredoxin + 3-Phosphoglycerate → Glyceraldehyde3-phosphate + Oxidizedferredoxin + H2O in the cytosol. D-glyceraldehyde-3-phosphate:ferredoxin oxidoreductase (EC 1.2.7.5, 1.2.7.6), no gene assigned.
- Phosphate + Acetyl-CoA + ADP → Acetate + CoA + ATP in the cytosol. Acetate:CoA ligase (ADP-forming) (EC 6.2.1.13), no gene assigned.
- D-glucose-6-phosphate → Glucose-1-phosphate in the cytosol. alpha-D-Glucose 1-phosphate 1,6-phosphomutase (EC 5.4.2.2, 5.4.2.5), no gene assigned.

Subsystem: Glycolysis / Gluconeogenesis